S62_minglc_871_04-11-2021 (andreas-wagner-uzh/community-assembly-2022): Cysteine and methionine metabolism
Organism: an organism or community that the file does not name
8 reactions.
The model file names no subsystems; reactions are grouped by the subsystem or pathway that their identifiers have in BiGG, VMH, KEGG or MetaCyc, so a group may be only a fragment of its pathway.

- 2-Oxoglutarate + L-Cysteine ⇌ L-Glutamate + mercppyr in the cytosol. L-Cysteine:2-oxoglutarate aminotransferase, no gene assigned.
- 2-Oxoglutarate + L-Cysteate ⇌ L-Glutamate + 3-Sulfopyruvate in the cytosol. L-Cysteate:2-oxoglutarate aminotransferase, no gene assigned.
- 2-Oxoglutarate + L-Cysteine ⇌ 2-Aminoglutaric acid + mercppyr in the cytosol. L-Cysteine:2-oxoglutarate aminotransferase, no gene assigned.
- Acetyl-CoA + hom-L → CoA + O-Acetyl-L-homoserine in the cytosol. Acetyl-CoA:L-homoserine O-acetyltransferase, no gene assigned.
- 2,3-diketo5-methylthio-1-phosphopentane → 2-Hydroxy-3-keto-5-methylthiopentenyl-1-phosphate in the cytosol. 2,3-diketo-5-methylthiopentyl-1-phosphate enolase, no gene assigned.
- NH3 + H2O2 + 4-methylthio 2-oxobutyrate → H2O + O2 + L-Methionine in the cytosol. L-Methionine:oxygen oxidoreductase (deaminating), no gene assigned.
- NAD + 2 L-Cysteine ⇌ NADH + H+ + L-Cystine in the cytosol. NADH:L-cystine oxidoreductase, no gene assigned.
- Phosphate + 5mta → Adenine + methylthioribose-1-phosphate in the cytosol. 5'-Methylthioadenosine:orthophosphate, no gene assigned.